One subsystem of Lactobacillus delbrueckii subsp. bulgaricus ATCC 11842 = JCM 1002 (Tjmoutinho/Lactobacillus), a genome-scale metabolic model of Lactobacillus delbrueckii subsp. bulgaricus ATCC 11842 = JCM 1002: 3 reactions and 6 genes.
The model file names no subsystems; reactions are grouped by the subsystem or pathway that their identifiers have in BiGG, VMH, KEGG or MetaCyc, so a group may be only a fragment of its pathway.

1. beta-D-Galactosyl-1,4-beta-D-glucosylceramide galactohydrolase, EC 3.2.1.23
   H2O + LacCer ⇌ Galactose + Glucocerebroside  (cytosol)
   Genes: 390333_._12_._peg_._2619 or 390333_._12_._peg_._2620 or 390333_._12_._peg_._2621 or 390333_._12_._peg_._2622

2. beta-D-Galactosyl-1,4-beta-D-glucosylceramide galactohydrolase, EC 3.2.1.23
   H2O + LacCer ⇌ beta D-Galactose + Glucocerebroside  (cytosol)
   Genes: 390333_._12_._peg_._2619 or 390333_._12_._peg_._2620 or 390333_._12_._peg_._2621 or 390333_._12_._peg_._2622

3. Sphingomyelin cholinephosphohydrolase, EC 3.1.4.12
   H2O + Sphingomyelin ⇌ H+ + Ceramide + Phosphocholine  (cytosol)
   Genes: 390333_._12_._peg_._1974 or 390333_._12_._peg_._1975

Subsystem: Sphingolipid metabolism